105841.48 (emmamglass/ProbioticsAndWomensHealth): Selenocompound metabolism
Organism: Anaerostipes caccae
8 reactions and 20 genes.
The model file names no subsystems; reactions are grouped by the subsystem or pathway that their identifiers have in BiGG, VMH, KEGG or MetaCyc, so a group may be only a fragment of its pathway.
The model names genes by KEGG entries, such as acac:EYQ97_01980. These are probably homologs, not this organism's own genes.

1. Hydrogen selenide:NADP+ oxidoreductase, EC 1.8.1.-, 1.8.1.9
   3 NADPH + Selenite + 4 H+ <-> 3 NADP + Selenide + 3 H2O  (cytosol)
   Genes: acac:EYQ97_01980 or bprs:CK3_07190 or elm:ELI_0642 or acac:EYQ97_12300 or git:C6V83_10585

2. Selenide,Water Dikinase, EC 2.7.9.3
   H2O + ATP + Selenide <-> Selenophosphate + Phosphate + AMP + H+  (cytosol)
   Genes: acac:EYQ97_11905

3. methaneselenol:NADP+ oxidoreductase, EC 1.8.1.9
   Methylselenic acid + 2 NADPH + 3 H+ <-> Methaneselenol + 2 H2O + 2 NADP  (cytosol)
   Genes: acac:EYQ97_01980 or bprs:CK3_07190 or elm:ELI_0642 or acac:EYQ97_12300 or git:C6V83_10585

4. Selenomethionine methanethiol-lyase (deaminating), EC 4.4.1.1, 4.4.1.11
   Selenomethionine + H2O <-> Methaneselenol + NH3 + 2-Oxobutyrate  (cytosol)
   Genes: cbi:CLJ_B0032

5. O-phosphorylhomoserine phosphate-lyase (adding selenocysteine), EC 2.5.1.48
   Selenocysteine + O-Phosphorylhomoserine <-> Selenocystathionine + Phosphate  (cytosol)
   Genes: pbj:VN24_07060

6. Selenocystathionine L-homocysteine-lyase (deaminating), EC 4.4.1.8
   H2O + Selenocystathionine <-> NH3 + Pyruvate + Selenohomocysteine  (cytosol)
   Genes: tta:Theth_1508

7. 5-methyltetrahydropteroyltri-L-glutamate:L-selenohomocysteine Se-methyltransferase, EC 2.1.1.13, 2.1.1.14
   5-Methyltetrahydropteroyltri-L-glutamate + Selenohomocysteine <-> Tetrahydropteroyltri-L-glutamate + Selenomethionine  (cytosol)
   Genes: eel:EUBELI_01383 or daa:AKL17_2636 or acac:EYQ97_12580 or acac:EYQ97_14485

8. ATP:selenate adenylyltransferase, EC 2.7.7.4
   Selenate + ATP <-> PPi + Adenylylselenate  (cytosol)
   Genes: aol:S58_11700 or ctyk:CTK_C12920 or apai:APAC_2597 or dvn:HQ394_03370 or bra:BRADO1063 or aeh:Mlg_1260 or pmob:HG718_01310

Genes: acac:EYQ97_01980, bprs:CK3_07190, elm:ELI_0642, acac:EYQ97_12300, git:C6V83_10585, eel:EUBELI_01383, daa:AKL17_2636, acac:EYQ97_12580, acac:EYQ97_14485, pbj:VN24_07060, aol:S58_11700, ctyk:CTK_C12920, apai:APAC_2597, dvn:HQ394_03370, bra:BRADO1063, aeh:Mlg_1260, pmob:HG718_01310, tta:Theth_1508, cbi:CLJ_B0032, acac:EYQ97_11905